One subsystem of Homo sapiens (cnapy-org/metabolic-pathway-maps), a genome-scale metabolic model of Homo sapiens: 10 reactions and 8 genes.

1. 5 Aminolevulinate mitochondrial transport
   5-Amino-4-oxopentanoate [cytosol] ⇌ 5-Amino-4-oxopentanoate [mitochondria]

2. Fe(III) reduction (ascorbate)
   L-Ascorbate + 2 Fe3+ → Dhdascb c + 2 Fe2+ + 2 H+  (extracellular space)
   Genes: CYBRD1

3. Porphobilinogen synthase, EC 4.2.1.24
   2 5-Amino-4-oxopentanoate → 2 H2O + H+ + Porphobilinogen  (cytosol)
   Genes: ALAD or ALAD

4. Hydroxymethylbilane synthase, EC 2.5.1.61, 4.3.1.8
   H2O + 4 Porphobilinogen → Hydroxymethylbilane + 4 Ammonium  (cytosol)
   Genes: HMBS

5. Uroporphyrinogen-III synthase, EC 4.2.1.75
   Hydroxymethylbilane → H2O + Uroporphyrinogen III  (cytosol)
   Genes: UROS

6. Uroporphyrinogen decarboxylase (uroporphyrinogen III), EC 4.1.1.37
   4 H+ + Uroporphyrinogen III → 4 CO2 + Coproporphyrinogen III  (cytosol)
   Genes: UROD

7. Coproporphyrinogen oxidase (O2 required), EC 1.3.3.3
   Coproporphyrinogen III + 2 H+ + O2 → 2 CO2 + 2 H2O + Protoporphyrinogen IX  (cytosol)
   Genes: CPOX

8. Protoporphyrinogen IX mitochondrial transport
   Protoporphyrinogen IX [cytosol] ⇌ Protoporphyrinogen IX [mitochondria]

9. Protoporphyrinogen oxidase  mitochondrial, EC 1.3.3.4
   3 O2 + 2 Protoporphyrinogen IX → 6 H2O + 2 Protoporphyrin  (mitochondria)
   Genes: PPOX

10. Ferrochelatase  mitochondrial, EC 4.99.1.1
   Fe2+ + Protoporphyrin → 2 H+ + Protoheme  (mitochondria)
   Genes: FECH or FECH

Genes: CPOX, FECH, CYBRD1, HMBS, ALAD, PPOX, UROS, UROD

Subsystem: Heme Biosynthesis